One subsystem of Path2Models BMID000000142501, a genome-scale metabolic model of Chlamydia trachomatis serovar G (strain G/11074): 5 reactions and 8 genes.
The model assigns no subsystems; reactions are grouped by the KEGG pathway of their KEGG reaction, so a group may be only a fragment of its pathway. Arrows are two-way because the pipeline did not curate directions.

- succinate(2-) + Ubiquinone <=> Ubiquinol + fumarate(2-) in the intracellular. Succinate:ubiquinone oxidoreductase (EC 1.3.5.1), encoded by G11074_03100 or G11074_03105 or G11074_03110 or G11074_03115. KEGG R02164.
- H(+) + butanoyl-CoA + NADPH <=> butanal + CoA + NADP(+) in the intracellular. butanal:NADP+ oxidoreductase (CoA-acylating) (EC 1.2.1.10, 1.2.1.57), no gene assigned. KEGG R01173.
- H(+) + butanal + NADPH <=> butan-1-ol + NADP(+) in the intracellular. R03545 (EC 1.1.1.-), no gene assigned. KEGG R03545.
- CoA + pyruvate <=> acetyl-CoA(4-) + formate in the intracellular. Acetyl-CoA:formate C-acetyltransferase (EC 1.97.1.4, 2.3.1.54), encoded by G11074_01260 or G11074_01265 or G11074_01270 or G11074_02930. KEGG R00212.
- H(+) + CO(2) + reduced ferredoxin + acetyl-CoA(4-) <=> CoA + oxidized ferredoxin + pyruvate in the intracellular. pyruvate:ferredoxin 2-oxidoreductase (CoA-acetylating) (EC 1.2.7.-, 1.2.7.1), encoded by G11074_01260 or G11074_01265 or G11074_01270 or G11074_02930. KEGG R01196.

Subsystem: Butanoate metabolism